Cardiolipin Biosynthesis CL(13:0/i-13:0/a-17:0/i-24:0) (SMP0197202)

Organism: Homo sapiens
Category: Metabolic

Description
Cardiolipin (CL) is an important component of the inner mitochondrial membrane where it constitutes about 20% of the total lipid composition. It is essential for the optimal function of numerous enzymes that are involved in mitochondrial energy metabolism (Wikipedia). Cardiolipin biosynthesis occurs mainly in the mitochondria, but there also exists an alternative synthesis route for CDP-diacylglycerol that takes place in the endoplasmic reticulum. This second route may supplement this pathway. All membrane-localized enzymes are coloured dark green in the image. First, dihydroxyacetone phosphate (or glycerone phosphate) from glycolysis is used by the cytosolic enzyme glycerol-3-phosphate dehydrogenase [NAD(+)] to synthesize sn-glycerol 3-phosphate. Second, the mitochondrial outer membrane enzyme glycerol-3-phosphate acyltransferase esterifies an acyl-group to the sn-1 position of sn-glycerol 3-phosphate to form 1-acyl-sn-glycerol 3-phosphate (lysophosphatidic acid or LPA). Third, the enzyme 1-acyl-sn-glycerol-3-phosphate acyltransferase converts LPA into phosphatidic acid (PA or 1,2-diacyl-sn-glycerol 3-phosphate) by esterifying an acyl-group to the sn-2 position of the glycerol backbone. PA is then transferred to the inner mitochondrial membrane to continue cardiolipin synthesis. Fourth, magnesium-dependent phosphatidate cytidylyltransferase catalyzes the conversion of PA into CDP-diacylglycerol. Fifth, CDP-diacylglycerol--glycerol-3-phosphate 3-phosphatidyltransferase synthesizes phosphatidylglycerophosphate (PGP). Sixth, phosphatidylglycerophosphatase and protein-tyrosine phosphatase dephosphorylates PGP to form phosphatidylglycerol (PG). Last, cardiolipin synthase catalyzes the synthesis of cardiolipin by transferring a phosphatidyl group from a second CDP-diacylglycerol to PG. It requires a divalent metal cation cofactor.

Reactions among these elements
1. Dihydroxyacetone phosphate + NADH => Glycerol 3-phosphate + NAD; catalysed by Glycerol-3-phosphate dehydrogenase [NAD(+)], cytoplasmic (GPD1)

Proteins
Glycerol-3-phosphate dehydrogenase [NAD(+)], cytoplasmic (GPD1, P21695); 1-Acyl-sn-glycerol-3-phosphate acyltransferase epsilon (AGPAT5, Q9NUQ2); Phosphatidate cytidylyltransferase 2 (CDS2, O95674); CDP-diacylglycerol--glycerol-3-phosphate 3-phosphatidyltransferase, mitochondrial (PGS1, Q32NB8); Phosphatidylglycerophosphatase and protein-tyrosine phosphatase 1 (PTPMT1, Q8WUK0); Cardiolipin synthase (CRLS1, Q9UJA2); Glycerol-3-phosphate acyltransferase

Genes in the diagram
GPAM

Metabolites
CDP-DG(a-17:0/i-24:0); Coenzyme A; Cytidine monophosphate; Cytidine triphosphate; Dihydroxyacetone phosphate; Glycerol 3-phosphate; Hydrogen Ion; Isotridecanoyl-CoA; NAD; NADH; PG(16:0/16:0); Phosphate; Pyrophosphate; Tridecanoyl-CoA; Water

References
PMID 16678169, PMID 21173190, PMID 22409430, PMID 18238778, PMID 24549054, PMID 7772607, PMID 14702039, PMID 17974005